gluconeogenesis II (Methanobacterium thermoautotrophicum) in Phaeodactylum tricornutum
Subsystem of 16bestgem Phaeodactylum tricornutum, a genome-scale metabolic model of Phaeodactylum tricornutum. It holds 9 reactions and 63 genes.

reaction | equation | compartment | EC | gene rule | PMID
2PGADEHYDRAT-RXN: plastidic enolase | 2-phospho-D-glycerate ⇌ phosphoenolpyruvate + H2O | cytosol | - | (PHATRDRAFT_bd1874 and PHATRDRAFT_bd1572) or (PHATRDRAFT_56468) or (PHATRDRAFT_56468 and PHATRDRAFT_bd1874 and PHATRDRAFT_bd1572) or (PHATRDRAFT_42962) | -
PEPCARBOX-RXN: PEP carboxylase | phosphoenolpyruvate + hydrogencarbonate → phosphate + oxaloacetate | cytosol | - | (PHATRDRAFT_19647) or (PHATRDRAFT_27976 and PHATRDRAFT_51136) or (PHATRDRAFT_51136) or (PHATRDRAFT_27976) | -
PEPDEPHOS-RXN: pyruvate kinase 1 | H+ + phosphoenolpyruvate + ADP → pyruvate + ATP | cytosol | - | (PHATRDRAFT_45997 and PHATRDRAFT_56445 and PHATRDRAFT_27502 and PHATRDRAFT_49098) or (PHATR_33214) or (PHATRDRAFT_56172) or (PHATRDRAFT_22404) or (PHATRDRAFT_49002 and PHATRDRAFT_56172) or (PHATRDRAFT_37459 and PHATRDRAFT_44799) or (PHATRDRAFT_49002) or (PHATRDRAFT_45997 and PHATRDRAFT_56445 and PHATRDRAFT_27502) or (PHATRDRAFT_49098) | -
PYRUVATE-CARBOXYLASE-RXN: precursor of carboxylase pyruvate carboxylase | pyruvate + hydrogencarbonate + ATP → H+ + oxaloacetate + ADP + phosphate | cytosol | - | (PHATRDRAFT_49339 and PHATRDRAFT_30519) or (PHATR_843) or (PHATRDRAFT_30519) or (PHATRDRAFT_49339) | -
3PGAREARR-RXN: phosphoglycerate mutase | 2-phospho-D-glycerate ⇌ 3-phospho-D-glycerate | cytosol | - | (PHATRDRAFT_51298) or (PHATRDRAFT_53929) or (PHATRDRAFT_47498) or (PHATR_43812) or (PHATRDRAFT_43253) or (PHATRDRAFT_47096) or (PHATRDRAFT_33839) or (PHATRDRAFT_41063) or (PHATRDRAFT_bd1373) or (PHATRDRAFT_43253 and PHATRDRAFT_35164) or (PHATRDRAFT_42857) | -
F16ALDOLASE-RXN: fructose-bisphosphate aldolase | β-D-fructofuranose 1,6-bisphosphate ⇌ D-glyceraldehyde 3-phosphate + glycerone phosphate | cytosol | - | (PHATRDRAFT_51073) or (PHATRDRAFT_29014) or (PHATRDRAFT_56481) or (PHATRDRAFT_51289) or (PHATRDRAFT_42484) or (PHATRDRAFT_48170 and PHATRDRAFT_25974) or (PHATRDRAFT_42447) or (PHATRDRAFT_bd825 and PHATRDRAFT_bd375) or (PHATRDRAFT_22993) or (PHATRDRAFT_bd375 and PHATRDRAFT_29014 and PHATRDRAFT_bd825 and PHATRDRAFT_22993) or (PHATR_13235) | -
TRIOSEPISOMERIZATION-RXN: triosephosphate isomerase | D-glyceraldehyde 3-phosphate ⇌ glycerone phosphate | cytosol | - | (PHATRDRAFT_54738) or (PHATRDRAFT_25308) or (PHATRDRAFT_50738 and PHATRDRAFT_18228) or (PHATRDRAFT_48983) | -
PGLUCISOM-RXN: beta-D-Glucose 6-phosphate ketol-isomerase | α-D-glucose 6-phosphate ⇌ β-D-fructofuranose 6-phosphate | cytosol | - | (PHATRDRAFT_53878 and PHATRDRAFT_5857) or (PHATRDRAFT_13779) or (PHATRDRAFT_23924 and PHATRDRAFT_56512) or (PHATRDRAFT_23924) or (PHATRDRAFT_56512) or (PHATRDRAFT_23924 and PHATRDRAFT_53878 and PHATRDRAFT_5857 and PHATRDRAFT_56512) or (PHATRDRAFT_5857) or (PHATRDRAFT_53878) or (PHATRDRAFT_50118) | -
RXN0-5224: Carbonic acid hydro-lyase | hydrogencarbonate + H+ ⇌ CO2 + H2O | cytosol | - | (PHATRDRAFT_42406 and PHATRDRAFT_45443) or (PHATRDRAFT_55029) or (PHATRDRAFT_35304) or (PHATRDRAFT_35370) or (PHATRDRAFT_44526 and PHATRDRAFT_54251) or (PHATRDRAFT_47887) or (PHATR_36906) | -

Genes: PHATRDRAFT_bd1874, PHATRDRAFT_bd1572, PHATRDRAFT_56468, PHATRDRAFT_42962, PHATRDRAFT_51298, PHATRDRAFT_53929, PHATRDRAFT_47498, PHATR_43812, PHATRDRAFT_43253, PHATRDRAFT_47096, PHATRDRAFT_33839, PHATRDRAFT_41063, PHATRDRAFT_bd1373, PHATRDRAFT_35164, PHATRDRAFT_42857, PHATRDRAFT_51073, PHATRDRAFT_29014, PHATRDRAFT_56481, PHATRDRAFT_51289, PHATRDRAFT_42484, PHATRDRAFT_48170, PHATRDRAFT_25974, PHATRDRAFT_42447, PHATRDRAFT_bd825, PHATRDRAFT_bd375, PHATRDRAFT_22993, PHATR_13235, PHATRDRAFT_19647, PHATRDRAFT_27976, PHATRDRAFT_51136, PHATRDRAFT_45997, PHATRDRAFT_56445, PHATRDRAFT_27502, PHATRDRAFT_49098, PHATR_33214, PHATRDRAFT_56172, PHATRDRAFT_22404, PHATRDRAFT_49002, PHATRDRAFT_37459, PHATRDRAFT_44799, PHATRDRAFT_53878, PHATRDRAFT_5857, PHATRDRAFT_13779, PHATRDRAFT_23924, PHATRDRAFT_56512, PHATRDRAFT_50118, PHATRDRAFT_49339, PHATRDRAFT_30519, PHATR_843, PHATRDRAFT_42406, PHATRDRAFT_45443, PHATRDRAFT_55029, PHATRDRAFT_35304, PHATRDRAFT_35370, PHATRDRAFT_44526, PHATRDRAFT_54251, PHATRDRAFT_47887, PHATR_36906, PHATRDRAFT_54738, PHATRDRAFT_25308, PHATRDRAFT_50738, PHATRDRAFT_18228, PHATRDRAFT_48983